One subsystem of iJO1366_updated_v1 (auz107/DS_Lab), a genome-scale metabolic model of Escherichia coli str. K-12 substr. MG1655: 14 reactions and 15 genes.

1. D-serine dehydrogenase
   NADP+ + D-Serine <=> 2-Aminomalonate semialdehyde + H+ + NADPH  (cytoplasm)
   Genes: ydfG [b1539]

2. L-serine dehydrogenase, EC 1.1.1.276
   NADP+ + L-Serine <=> 2-Aminomalonate semialdehyde + H+ + NADPH  (cytoplasm)
   Genes: ydfG [b1539]

3. glycerate kinase, EC 2.7.1.31
   ATP + (R)-Glycerate => D-Glycerate 2-phosphate + ADP + H+  (cytoplasm)
   Genes: garK [b3124]

4. N-methyltryptophan oxidase, EC 1.5.3.2
   N-Methyltryptophan + H2O + O2 => Formaldehyde + Hydrogen peroxide + L-Tryptophan  (cytoplasm)
   Genes: solA [b1059]

5. phosphoglycerate dehydrogenase, EC 1.1.1.95
   3-Phospho-D-glycerate + NAD+ => 3-Phosphohydroxypyruvate + H+ + NADH  (cytoplasm)
   Genes: serA [b2913]

6. phosphoserine transaminase, EC 2.6.1.52
   3-Phosphohydroxypyruvate + L-Glutamate => 2-Oxoglutarate + O-Phospho-L-serine  (cytoplasm)
   Genes: serC [b0907]

7. phosphoserine phosphatase (L-serine), EC 3.1.3.3
   H2O + O-Phospho-L-serine => Phosphate + L-Serine  (cytoplasm)
   Genes: serB [b4388]

8. glycine hydroxymethyltransferase, reversible, EC 2.1.2.1
   L-Serine + 5,6,7,8-Tetrahydrofolate <=> Glycine + H2O + 5,10-Methylenetetrahydrofolate  (cytoplasm)
   Genes: glyA [b2551]

9. glycine C-acetyltransferase, EC 2.3.1.29
   Acetyl-CoA + Glycine <=> L-2-Amino-3-oxobutanoate + CoA  (cytoplasm)
   Genes: kbl [b3617]

10. L-serine deaminase, EC 4.3.1.17
   L-Serine => Ammonium + Pyruvate  (cytoplasm)
   Genes: tdcG [b4471] or sdaA [b1814] or sdaB [b2797] or tnaA [b3708]

11. phospho-L-serine phosphatase (periplasmic), EC 3.1.3.3
   H2O + O-Phospho-L-serine => Phosphate + L-Serine  (periplasm)
   Genes: aphA [b4055]

12. sarcosine oxidase, EC 1.5.3.1
   H2O + O2 + Sarcosine => Formaldehyde + Glycine + Hydrogen peroxide  (cytoplasm)
   Genes: solA [b1059]

13. D-serine deaminase, EC 4.3.1.18
   D-Serine => Ammonium + Pyruvate  (cytoplasm)
   Genes: dsdA [b2366]

14. L-threonine dehydrogenase, EC 1.1.1.103
   NAD+ + L-Threonine => L-2-Amino-3-oxobutanoate + H+ + NADH  (cytoplasm)
   Genes: tdh [b3616]

Genes: ydfG, glyA, kbl, garK, solA, serA, serC, serB, aphA, dsdA, tdcG, sdaA, sdaB, tnaA, tdh

Subsystem: Glycine and Serine Metabolism